One subsystem of KBase model GCF_000011345.1, a genome-scale metabolic model of Thermosynechococcus vestitus BP-1: 9 reactions and 6 genes.
The model file names no subsystems; reactions are grouped by the subsystem or pathway that their identifiers have in BiGG, VMH, KEGG or MetaCyc, so a group may be only a fragment of its pathway.

- D-Ribulose5-phosphate => Formate + H+ + 3-4-dihydroxy-2-butanone4-phosphate in the cytosol. D-ribulose 5-phosphate formate-lyase (L-3,4-dihydroxybutan-2-one 4-phosphate-forming) (EC 4.1.99.12), encoded by tlr1727.
- 4--1-D-Ribitylamino-5-aminouracil + 3-4-dihydroxy-2-butanone4-phosphate <=> 2 H2O + Phosphate + H+ + 6-7-Dimethyl-8--1-D-ribityllumazine in the cytosol. 5-amino-6-(D-ribitylamino)uracil butanedionetransferase (EC 2.5.1.78), encoded by tlr0067.
- H+ + 2 6-7-Dimethyl-8--1-D-ribityllumazine => Riboflavin + 4--1-D-Ribitylamino-5-aminouracil in the cytosol. 6,7-Dimethyl-8-(1-D-ribityl)lumazine:6,7-dimethyl-8-(1-D-ribityl)lumazine 2,3-butanediyltransferase (EC 2.5.1.9), encoded by tlr1686.
- ATP + Riboflavin <=> ADP + FMN + H+ in the cytosol. ATP:riboflavin 5'-phosphotransferase (EC 2.7.1.26), encoded by tll1556.
- ATP + FMN => PPi + FAD in the cytosol. ATP:FMN adenylyltransferase (EC 2.7.7.2), encoded by tll1556.
- 3 H2O + GTP => PPi + Formate + 3 H+ + 2,5-Diamino-6-(5'-phosphoribosylamino)-4-pyrimidineone in the cytosol. GTP 7,8-8,9-dihydrolase (diphosphate-forming) (EC 3.5.4.25), encoded by tlr1727.
- H2O + H+ + 2,5-Diamino-6-(5'-phosphoribosylamino)-4-pyrimidineone => NH3 + 5-Amino-6--5-phosphoribosylaminouracil in the cytosol. 2,5-Diamino-6-hydroxy-4-(5-phosphoribosylamino)-pyrimidine 2-aminohydrolase (EC 3.5.4.26), encoded by tlr1469 and tlr2152.
- NADP + 5-Amino-6--5-phosphoribitylaminouracil <=> NADPH + H+ + 5-Amino-6--5-phosphoribosylaminouracil in the cytosol. 5-amino-6-(5-phosphoribitylamino)uracil:NADP+ 1'-oxidoreductase (EC 1.1.1.193), encoded by tlr1469 and tlr2152.
- H2O + 5-Amino-6--5-phosphoribitylaminouracil => Phosphate + 4--1-D-Ribitylamino-5-aminouracil in the cytosol. pyrimidine phosphatase (EC 3.1.3.-, 3.1.3.104), no gene assigned.

Genes: tlr1727, tll1556, tlr0067, tlr1686, tlr1469, tlr2152

Subsystem: Riboflavin metabolism